modelDecompSCT_new2 (opencobra/COBRA.papers): Thiamine metabolism
Organism: Homo sapiens
3 reactions and 1 gene.

reaction | equation | compartment | EC | gene rule | PMID
Thiamin Phosphatase | H2O + Thiamin Monophosphate -> Orthophosphate + Thiamin | several | 3.1.3.2 | - | -
Thiamin Pyrophosphokinase (Ec 2.7.6.2) | ATP + Thiamin -> H+ + AMP + Thiamine Diphosphate | several | 2.7.6.2 | TPK1 | -
Thiamine-Diphosphate Kinase | ATP + Thiamine Diphosphate -> ADP + Thiamine-Triphosphate | several | 2.7.4.15, 2.7.6.2 | - | -